Thiamine metabolism in an organism or community that the file does not name
Subsystem of gapfilled_cpd00037_c0 (C-CoMP-STC/GEM-mit1002), a genome-scale metabolic model of an organism or community that the file does not name. It holds 7 reactions and 4 genes.
The model file names no subsystems; reactions are grouped by the subsystem or pathway that their identifiers have in BiGG, VMH, KEGG or MetaCyc, so a group may be only a fragment of its pathway.

reaction | equation | compartment | EC | gene rule | PMID
rxn02484_c0: ATP:4-amino-5-hydroxymethyl-2-methylpyrimidine 5-phosphotransferase | ATP + Toxopyrimidine -> ADP + H+ + 4-Amino-5-phosphomethyl-2-methylpyrimidine | cytosol | 2.7.1.49 | 91 | -
rxn03108_c0: ATP:4-amino-2-methyl-5-phosphomethylpyrimidine phosphotransferase | ATP + H+ + 4-Amino-5-phosphomethyl-2-methylpyrimidine -> ADP + 4-Amino-2-methyl-5-diphosphomethylpyrimidine | cytosol | 2.7.4.7 | 91 | -
rxn02305_c0: 2-methyl-4-amino-5-hydroxymethylpyrimidine-diphosphate:4-methyl-5-(2-phosphoethyl)-thiazole 2-methyl-4-aminopyridine-5-methenyltransferase | 4-Methyl-5--2-phosphoethyl-thiazole + 4-Amino-2-methyl-5-diphosphomethylpyrimidine -> PPi + Thiamine phosphate | cytosol | 2.5.1.3 | 91 | -
rxn00438_c0: ATP:thiamin-phosphate phosphotransferase | ATP + H+ + Thiamine phosphate -> ADP + TPP | cytosol | 2.7.4.16 | 2605 | -
rxn23042_c0: thiamine-phosphate diphosphorylase | 2 H+ + 4-Amino-2-methyl-5-diphosphomethylpyrimidine + 2-(2-Carboxy-4-methylthiazol-5-yl)ethyl phosphate -> CO2 + PPi + Thiamine phosphate | cytosol | 2.5.1.3 | 91 | -
rxn20643_c0: thiC (gene name) | S-Adenosyl-L-methionine + AIR <-> Formate + L-Methionine + H+ + CO + 4-Amino-5-phosphomethyl-2-methylpyrimidine + 5'-Deoxyadenosine | cytosol | 4.1.99.17 | 92 | -
rxn03909_c0: 1-Deoxy-D-xylulose-5-phosphate pyruvate-lyase (carboxylating) | Pyruvate + H+ + Glyceraldehyde3-phosphate -> CO2 + 1-deoxy-D-xylulose5-phosphate | cytosol | 2.2.1.7 | 2603 | -

Genes: 91, 2603, 2605, 92